Amino acids and related molecules in an organism or community that the file does not name
Subsystem of SRR9274739.asm1 (Gibbons-Lab/2021_microbiome_course_data), a genome-scale metabolic model of an organism or community that the file does not name. It holds 17 reactions and 11 genes.
The model file names no subsystems; reactions are grouped by the subsystem or pathway that their identifiers have in BiGG, VMH, KEGG or MetaCyc, so a group may be only a fragment of its pathway.

- Acetyl-CoA + H2O + 2,3,4,5-Tetrahydrodipicolinate ⇌ N Acetyl L 2 amino 6 oxopimelate + CoA in the cytosol. Tetrahydrodipicolinate acetyltransferase (EC 2.3.1.-, 2.3.1.89), no gene assigned.
- N Acetyl L 2 amino 6 oxopimelate + L-Glutamate → N6 Acetyl LL 2 6 diaminopimelate + 2-Oxoglutarate in the cytosol. Acetyl L L diaminopimelate aminotransferase, encoded by k141_44_14.
- N6 Acetyl LL 2 6 diaminopimelate + H2O ⇌ LL-2,6-Diaminoheptanedioate + Acetate in the cytosol. N6 acetyl LL 2 6 diaminoheptanedioate amidohydrolase, no gene assigned.
- L-Glutamate + 3-(Imidazol-4-yl)-2-oxopropyl phosphate ⇌ 2-Oxoglutarate + L-Histidinol phosphate in the cytosol. Histidinol phosphate transaminase (EC 2.6.1.9), encoded by k141_120_7.
- 2-Oxoglutarate + L Ornithine → L-Glutamate 5-semialdehyde + L-Glutamate in the cytosol. Ornithine transaminase (EC 2.6.1.13), encoded by k141_120_141.
- N2-Acetyl-L-ornithine + L-Glutamate ⇌ N-Acetyl-L-glutamate + L Ornithine in the cytosol. Ornithine transacetylase (EC 2.3.1.35), no gene assigned.
- (R)-2,3-Dihydroxy-3-methylpentanoate → R 2 Oxo 3 methylpentanoate + H2O in the cytosol. Dihydroxy acid dehydratase  2 3 dihydroxy 3 methylpentanoate, encoded by k141_107_41.
- H2O + L-Isoleucine + NAD+ ⇌ R 2 Oxo 3 methylpentanoate + H+ + NADH + Ammonium in the cytosol. Isoleucine dehydrogenase (EC 1.4.1.20, 1.4.1.9), no gene assigned.
- L-Glutamine + 5-[(5-phospho-1-deoxyribulos-1-ylamino)methylideneamino]-1-(5-phosphoribosyl)imidazole-4-carboxamide → 5-Amino-1-(5-Phospho-D-ribosyl)imidazole-4-carboxamide + D-erythro-1-(Imidazol-4-yl)glycerol 3-phosphate + L-Glutamate + H+ in the cytosol. Imidazole glycerol 3 phosphate synthase (EC 2.4.2.-, 4.1.3.-), encoded by k141_5_13 or (k141_5_11 and k141_5_13).
- D-erythro-1-(Imidazol-4-yl)glycerol 3-phosphate → H2O + 3-(Imidazol-4-yl)-2-oxopropyl phosphate in the cytosol. Imidazoleglycerol phosphate dehydratase (EC 4.2.1.19), encoded by k141_120_6.
- 4-Imidazolone-5-propanoate + H2O → N-Formimidoyl-L-glutamate in the cytosol. Imidazolonepropionase (EC 3.5.2.7), encoded by k141_146_15.
- L methionine R oxide + Reduced thioredoxin → H2O + L-Methionine + Oxidized thioredoxin in the cytosol. L methionine R oxide reductase  trdrd, no gene assigned.
- L Methionine S oxide + Reduced thioredoxin → H2O + L-Methionine + Oxidized thioredoxin in the cytosol. L methionine S oxide reductase  trdrd (EC 1.8.4.13, 1.8.4.14), no gene assigned.
- H2O + 1-(5-Phosphoribosyl)-AMP → 1-(5-Phosphoribosyl)-5-[(5-phosphoribosylamino)methylideneamino]imidazole-4-carboxamide in the cytosol. Phosphoribosyl AMP cyclohydrolase (EC 3.5.4.19), encoded by k141_5_14.
- L-Cysteate + H+ → CO2 + Taurine in the cytosol. Sulfinoalanine decarboxylase (EC 4.1.1.15, 4.1.1.29), no gene assigned.
- L-Cysteine + H2O → Hydrogen sulfide + Ammonium + Pyruvate in the cytosol. Tryptophanase  L cysteine (EC 4.4.1.1, 4.4.1.28, 4.4.1.8), encoded by k141_16_106.
- 2-keto-4-methylthiobutyrate + L-Aspartate → L-Methionine + Oxaloacetate in the cytosol. 2 keto 4 methylthiobutyrate transamination, encoded by k141_157_55.